A KEGG organism pathway
Organism: Yersinia pestis KIM10+ (biovar Mediaevalis) (Prokaryotes > Bacteria > Enterobacteria > Yersinia)
Derived from the reference map by orthology, which does not show that the pathway is active here.

## Reactions
  Palmitoyl-CoA => Hexadecanoic acid. Palmitoyl-CoA + H2O <=> CoA + Hexadecanoic acid (R01274, EC 3.1.2.2, 3.1.2.20, 3.1.2.-). Catalysed by acyl-CoA thioesterase I: tesA (y1099); acyl-CoA thioesterase II: tesB (y1043); acyl-CoA thioesterase: y2039.

This pathway is Biosynthesis of unsaturated fatty acids - Yersinia pestis KIM10+ (biovar Mediaevalis).
KEGG pathway ypk01040
Class: Metabolism > Lipid metabolism
